Pathway: Alanine, aspartate and glutamate metabolism - Weissella tructae W-1
KEGG pathway wtr00250
Organism: Weissella tructae W-1 (Prokaryotes > Bacteria > Bacilli > Weissella)
Derived from the reference map by orthology, which does not show that the pathway is active here.
Only part of this genome's gene assignments is listed here.
Class: Metabolism > Amino acid metabolism

Reactions
- L-Glutamate => L-Glutamine. ATP + L-Glutamate + Ammonia <=> ADP + Orthophosphate + L-Glutamine (R00253, EC 6.3.1.2). Catalysed by glutamine synthetase: glnA (KHQ32_05545).
- L-Glutamine => Ammonia + L-Glutamate. L-Glutamine + H2O <=> L-Glutamate + Ammonia (R00256, EC 3.5.1.2, 6.3.5.5). Catalysed by carbamoyl-phosphate synthase large subunit: KHQ32_04850; carbamoyl-phosphate synthase small subunit: KHQ32_01195, KHQ32_04855; phosphoribosylformylglycinamidine synthase subunit PurQ / glutaminase: purQ (KHQ32_03670).
- L-Glutamine => Carbamoyl phosphate. 2 ATP + L-Glutamine + HCO3- + H2O <=> 2 ADP + Orthophosphate + L-Glutamate + Carbamoyl phosphate (R00575, EC 6.3.5.5). Catalysed by carbamoyl-phosphate synthase large subunit: KHQ32_04850; carbamoyl-phosphate synthase small subunit: KHQ32_01195, KHQ32_04855.
- L-Glutamine => D-Glucosamine 6-phosphate. L-Glutamine + D-Fructose 6-phosphate <=> L-Glutamate + D-Glucosamine 6-phosphate (R00768, EC 2.6.1.16). Catalysed by glutamine---fructose-6-phosphate transaminase (isomerizing): glmS (KHQ32_04010).
- L-Glutamine => 5-Phosphoribosylamine. 5-Phosphoribosylamine + Diphosphate + L-Glutamate <=> L-Glutamine + 5-Phospho-alpha-D-ribose 1-diphosphate + H2O (R01072, EC 2.4.2.14). Catalysed by amidophosphoribosyltransferase: KHQ32_03660.
- L-Asparagine => L-Aspartate. L-Asparagine + H2O <=> L-Aspartate + Ammonia (R00485, EC 3.5.1.1). Catalysed by L-asparaginase: KHQ32_06700.
- L-Aspartate => N6-(1,2-Dicarboxyethyl)-AMP. GTP + IMP + L-Aspartate <=> GDP + Orthophosphate + N6-(1,2-Dicarboxyethyl)-AMP (R01135, EC 6.3.4.4). Catalysed by adenylosuccinate synthase: KHQ32_00675.
- N6-(1,2-Dicarboxyethyl)-AMP => Fumarate. N6-(1,2-Dicarboxyethyl)-AMP <=> Fumarate + AMP (R01083, EC 4.3.2.2). Catalysed by adenylosuccinate lyase: purB (KHQ32_04840).
- L-Aspartate => N-Carbamoyl-L-aspartate. Carbamoyl phosphate + L-Aspartate <=> Orthophosphate + N-Carbamoyl-L-aspartate (R01397, EC 2.1.3.2). Catalysed by aspartate carbamoyltransferase catalytic subunit: KHQ32_01185.
